Glycine, serine, alanine, and threonine metabolism in Enterococcus faecalis TX0312
Subsystem of AGORA2 Enterococcus faecalis TX0312, a genome-scale metabolic model of Enterococcus faecalis TX0312, version 2.01. It holds 14 reactions and 18 genes.

1. aspartate kinase, irreversible
   L-aspartate + ATP => 4-Phospho-L-aspartate + ADP  (cytosol)
   Genes: 749505.3.1243.peg

2. aspartate-semialdehyde dehydrogenase, EC 1.2.1.11
   L-Aspartate 4-semialdehyde + Nicotinamide adenine dinucleotide phosphate + hydrogenphosphate <=> 4-Phospho-L-aspartate + proton + Nicotinamide adenine dinucleotide phosphate - reduced  (cytosol)
   Genes: 749505.3.1724_2.peg

3. choline dehydrogenase, EC 1.1.1.-, 1.1.1.1
   Choline + Nicotinamide adenine dinucleotide => betaine aldehyde + proton + Nicotinamide adenine dinucleotide - reduced  (cytosol)
   Genes: WP_002406860.1 or HMPREF9508_RS14160 or HMPREF9508_RS15585 or WP_002354901.1

4. L-Serine hydro-lyase (adding homocysteine)
   Hydrogen sulfide + L-serine => L-cysteine + Water  (cytosol)
   Genes: HMPREF9508_RS09420

5. glycine cleavage complex, EC 2.1.2.10
   S-Aminomethyldihydrolipoylprotein + 5,6,7,8-Tetrahydrofolate => Dihydrolipolprotein + 5,10-Methylenetetrahydrofolate + Ammonium  (cytosol)
   Genes: (unknown gene and HMPREF9508_RS08100) or (HMPREF9508_RS14855 or WP_002357276.1)

6. glycine-cleavage complex, EC 1.8.1.4
   Dihydrolipolprotein + Nicotinamide adenine dinucleotide => proton + Lipoylprotein + Nicotinamide adenine dinucleotide - reduced  (cytosol)
   Genes: WP_002355383.1 or (unknown gene and HMPREF9508_RS08100) or (HMPREF9508_RS08100 and unknown genes

7. glycine hydroxymethyltransferase
   L-serine + 5,6,7,8-Tetrahydrofolate => Glycine + Water + 5,10-Methylenetetrahydrofolate  (cytosol)
   Genes: 749505.3.953.peg

8. homoserine dehydrogenase (NADH), EC 1.1.1.3
   L-homoserine + Nicotinamide adenine dinucleotide <=> L-Aspartate 4-semialdehyde + proton + Nicotinamide adenine dinucleotide - reduced  (cytosol)
   Genes: 749505.3.1034.peg

9. homoserine dehydrogenase (NADPH), EC 1.1.1.3
   L-homoserine + Nicotinamide adenine dinucleotide phosphate <=> L-Aspartate 4-semialdehyde + proton + Nicotinamide adenine dinucleotide phosphate - reduced  (cytosol)
   Genes: 749505.3.1034.peg

10. homoserine kinase, EC 2.7.1.39
   ATP + L-homoserine => ADP + proton + O-phosphonato-L-homoserine(2-)  (cytosol)
   Genes: 749505.3.1036_6.peg

11. Threonine Synthase, EC 4.2.3.1
   Water + O-phosphonato-L-homoserine(2-) => hydrogenphosphate + L-threonine  (cytosol)
   Genes: 749505.3.1035.peg

12. L-Threonine Deaminase, EC 4.3.1.19
   L-threonine => 2-Oxobutanoate + Ammonium  (cytosol)
   Genes: 749505.3.926_1.peg

13. 3-Phospho-D-glycerateNAD+ 2-oxidoreductase, EC 1.1.1.95
   3-Phospho-D-glycerate + Nicotinamide adenine dinucleotide <=> 3-phosphonatooxypyruvate(3-) + proton + Nicotinamide adenine dinucleotide - reduced  (cytosol)
   Genes: 749505.3.753.peg

14. serine-pyruvate aminotransferase, EC 2.6.1.51
   Pyruvate + L-serine <=> L-alanine + 3-hydroxypyruvate  (cytosol)
   Genes: HMPREF9508_RS04055 and HMPREF9508_RS04055